A KEGG organism pathway
Organism: Campylobacter fetus subsp. venerealis cfvi03/293 (Prokaryotes > Bacteria > Campylobacterota > Campylobacter)
Derived from the reference map by orthology, which does not show that the pathway is active here.

[Reaction sequence 1]
(1) Malonyl-[acyl-carrier protein] => Malonyl-[acp] methyl ester. S-Adenosyl-L-methionine + Malonyl-[acyl-carrier protein] <=> S-Adenosyl-L-homocysteine + Malonyl-[acp] methyl ester (R09543, EC 2.1.1.197). Catalysed by malonyl-CoA O-methyltransferase: bioC (CFVI03293_0084).
(2) Malonyl-[acp] methyl ester => 3-Ketoglutaryl-[acp] methyl ester. Malonyl-[acp] methyl ester + Malonyl-[acyl-carrier protein] <=> 3-Ketoglutaryl-[acp] methyl ester + CO2 + Acyl-carrier protein (R10115, EC 2.3.1.179). Catalysed by 3-oxoacyl-[acyl-carrier-protein] synthase II: fabF (CFVI03293_1402).
(3) 3-Ketoglutaryl-[acp] methyl ester => 3-Hydroxyglutaryl-[acp] methyl ester. 3-Ketoglutaryl-[acp] methyl ester + NADPH + H+ <=> 3-Hydroxyglutaryl-[acp] methyl ester + NADP+ (R10116, EC 1.1.1.100). Catalysed by 3-oxoacyl-[acyl-carrier protein] reductase: fabG (CFVI03293_1400).
(4) 3-Hydroxyglutaryl-[acp] methyl ester => Enoylglutaryl-[acp] methyl ester. 3-Hydroxyglutaryl-[acp] methyl ester <=> Enoylglutaryl-[acp] methyl ester + H2O (R10117, EC 4.2.1.59). Catalysed by 3-hydroxyacyl-[acyl-carrier-protein] dehydratase: fabZ (CFVI03293_0313).
(5) Enoylglutaryl-[acp] methyl ester => Glutaryl-[acp] methyl ester. Enoylglutaryl-[acp] methyl ester + NADPH + H+ <=> Glutaryl-[acp] methyl ester + NADP+ (R10118, EC 1.3.1.10). Catalysed by enoyl-[acyl-carrier protein] reductase I: fabI (CFVI03293_1465).
(6) Glutaryl-[acp] methyl ester => 3-Ketopimeloyl-[acp] methyl ester. Glutaryl-[acp] methyl ester + Malonyl-[acyl-carrier protein] <=> 3-Ketopimeloyl-[acp] methyl ester + CO2 + Acyl-carrier protein (R10119, EC 2.3.1.179). Catalysed by 3-oxoacyl-[acyl-carrier-protein] synthase II: fabF.
(7) 3-Ketopimeloyl-[acp] methyl ester => 3-Hydroxypimeloyl-[acp] methyl ester. 3-Ketopimeloyl-[acp] methyl ester + NADPH + H+ <=> 3-Hydroxypimeloyl-[acp] methyl ester + NADP+ (R10120, EC 1.1.1.100). Catalysed by 3-oxoacyl-[acyl-carrier protein] reductase: fabG.
(8) 3-Hydroxypimeloyl-[acp] methyl ester => Enoylpimeloyl-[acp] methyl ester. 3-Hydroxypimeloyl-[acp] methyl ester <=> Enoylpimeloyl-[acp] methyl ester + H2O (R10121, EC 4.2.1.59). Catalysed by 3-hydroxyacyl-[acyl-carrier-protein] dehydratase: fabZ.
(9) Enoylpimeloyl-[acp] methyl ester => Pimeloyl-[acyl-carrier protein] methyl ester. Enoylpimeloyl-[acp] methyl ester + NADPH + H+ <=> Pimeloyl-[acyl-carrier protein] methyl ester + NADP+ (R10122, EC 1.3.1.10). Catalysed by enoyl-[acyl-carrier protein] reductase I: fabI.
(10) Pimeloyl-[acyl-carrier protein] methyl ester => Pimeloyl-[acyl-carrier protein]. Pimeloyl-[acyl-carrier protein] methyl ester + H2O <=> Pimeloyl-[acyl-carrier protein] + Methanol (R09725, EC 3.1.1.85). Catalysed by pimeloyl-[acyl-carrier protein] methyl ester esterase: CFVI03293_0085.

[Reaction sequence 2 (genes listed for only part of it)]
(1) L-Glutamate => L-Glutamyl-tRNA(Glu). tRNA(Glu) + L-Glutamate + ATP <=> L-Glutamyl-tRNA(Glu) + Diphosphate + AMP (R05578, EC 6.1.1.17, 6.1.1.24). Catalysed by glutamyl-tRNA synthetase: gltX2 (CFVI03293_1593); nondiscriminating glutamyl-tRNA synthetase: gltX1 (CFVI03293_0106).
(2) L-Glutamyl-tRNA(Glu) => (S)-4-Amino-5-oxopentanoate. L-Glutamyl-tRNA(Glu) + NADPH + H+ <=> (S)-4-Amino-5-oxopentanoate + tRNA(Glu) + NADP+ (R04109, EC 1.2.1.70). Catalysed by glutamyl-tRNA reductase: hemA (CFVI03293_0656).
(3) (S)-4-Amino-5-oxopentanoate => 5-Aminolevulinate. 5-Aminolevulinate <=> (S)-4-Amino-5-oxopentanoate (R02272, EC 5.4.3.8). Catalysed by glutamate-1-semialdehyde 2,1-aminomutase: hemL (CFVI03293_1173).
(4) 5-Aminolevulinate => Porphobilinogen. 2 5-Aminolevulinate <=> Porphobilinogen + 2 H2O (R00036, EC 4.2.1.24). Catalysed by porphobilinogen synthase: hemB (CFVI03293_1605).
(5) Porphobilinogen => Hydroxymethylbilane. 4 Porphobilinogen + H2O <=> Hydroxymethylbilane + 4 Ammonia (R00084, EC 2.5.1.61). Catalysed by hydroxymethylbilane synthase: hemC (CFVI03293_0659).
(6) Hydroxymethylbilane => Uroporphyrinogen III. Hydroxymethylbilane <=> Uroporphyrinogen III + H2O (R03165, EC 4.2.1.75). Catalysed by uroporphyrinogen-III synthase: hemD (CFVI03293_1313).
(7) Uroporphyrinogen III => Coproporphyrinogen III. Uroporphyrinogen III <=> Coproporphyrinogen III + 4 CO2 (R03197, EC 4.1.1.37). Catalysed by uroporphyrinogen decarboxylase: hemE (CFVI03293_1494).
(8) Coproporphyrinogen III => Protoporphyrinogen IX. Coproporphyrinogen III + 2 S-Adenosyl-L-methionine <=> Protoporphyrinogen IX + 2 CO2 + 2 L-Methionine + 2 5'-Deoxyadenosine (R06895, EC 1.3.98.3). Catalysed by oxygen-independent coproporphyrinogen III oxidase: hemN2 (CFVI03293_1602).
(9) Protoporphyrinogen IX => Protoporphyrin. Reaction R03222 or R09489 or R12605. No gene is listed for this step.
(10) Protoporphyrin => Heme. Protoporphyrin + Fe2+ <=> Heme + 2 H+ (R00310, EC 4.98.1.1). Catalysed by protoporphyrin/coproporphyrin ferrochelatase: hemH (CFVI03293_0669).

[Reaction sequence 3]
(1) UMP <=> UDP. ATP + UMP <=> ADP + UDP (R00158, EC 2.7.4.22). Catalysed by uridylate kinase: pyrH (CFVI03293_1211).
(2) UDP <=> UTP. ATP + UDP <=> ADP + UTP (R00156, EC 2.7.4.6). Catalysed by nucleoside-diphosphate kinase: ndk (CFVI03293_0233).
(3) UTP => CTP. ATP + UTP + Ammonia <=> ADP + Orthophosphate + CTP (R00571, EC 6.3.4.2). Catalysed by CTP synthase: pyrG (CFVI03293_1774). Alternatively: ATP + UTP + L-Glutamine + H2O <=> ADP + Orthophosphate + CTP + L-Glutamate (R00573, EC 6.3.4.2). Catalysed by CTP synthase: pyrG.
(4) CTP <=> CDP. ATP + CDP <=> ADP + CTP (R00570, EC 2.7.4.6). Catalysed by nucleoside-diphosphate kinase: ndk.

[Reaction sequence 4]
(1) Pantothenate => D-4'-Phosphopantothenate. ATP + Pantothenate <=> ADP + D-4'-Phosphopantothenate (R03018, EC 2.7.1.33). Catalysed by type III pantothenate kinase: coaX (CFVI03293_1147).
(2) D-4'-Phosphopantothenate => (R)-4'-Phosphopantothenoyl-L-cysteine. CTP + D-4'-Phosphopantothenate + L-Cysteine <=> CMP + Diphosphate + (R)-4'-Phosphopantothenoyl-L-cysteine (R04231, EC 6.3.2.5). Catalysed by phosphopantothenoylcysteine decarboxylase / phosphopantothenate---cysteine ligase: dfp (CFVI03293_0718).
(3) (R)-4'-Phosphopantothenoyl-L-cysteine => Pantetheine 4'-phosphate. (R)-4'-Phosphopantothenoyl-L-cysteine <=> Pantetheine 4'-phosphate + CO2 (R03269, EC 4.1.1.36). Catalysed by phosphopantothenoylcysteine decarboxylase / phosphopantothenate---cysteine ligase: dfp.
(4) Pantetheine 4'-phosphate => Dephospho-CoA. ATP + Pantetheine 4'-phosphate <=> Diphosphate + Dephospho-CoA (R03035, EC 2.7.7.3). Catalysed by pantetheine-phosphate adenylyltransferase: coaD (CFVI03293_0860).
(5) Dephospho-CoA => CoA. ATP + Dephospho-CoA <=> ADP + CoA (R00130, EC 2.7.1.24). Catalysed by dephospho-CoA kinase: coaE (CFVI03293_1827).

[Reaction sequence 5]
(1) Pimeloyl-[acyl-carrier protein] => 8-Amino-7-oxononanoate. Pimeloyl-[acyl-carrier protein] + L-Alanine <=> 8-Amino-7-oxononanoate + Acyl-carrier protein + CO2 (R10124, EC 2.3.1.47). Catalysed by 8-amino-7-oxononanoate synthase: bioF (CFVI03293_0086).
(2) New starting compound: Pimeloyl-CoA => 8-Amino-7-oxononanoate. Pimeloyl-CoA + L-Alanine <=> 8-Amino-7-oxononanoate + CoA + CO2 (R03210, EC 2.3.1.47). Catalysed by 8-amino-7-oxononanoate synthase: bioF.
(3) 8-Amino-7-oxononanoate => 7,8-Diaminononanoate. S-Adenosyl-L-methionine + 8-Amino-7-oxononanoate <=> S-Adenosyl-4-methylthio-2-oxobutanoate + 7,8-Diaminononanoate (R03231, EC 2.6.1.62). Catalysed by adenosylmethionine---8-amino-7-oxononanoate aminotransferase: bioA (CFVI03293_0508).
(4) 7,8-Diaminononanoate => Dethiobiotin. ATP + 7,8-Diaminononanoate + CO2 <=> ADP + Orthophosphate + Dethiobiotin (R03182, EC 6.3.3.3). Catalysed by dethiobiotin synthetase: bioD (CFVI03293_0083).
(5) Dethiobiotin => Biotin. Dethiobiotin + Sulfur donor + 2 S-Adenosyl-L-methionine + 2 e- + 2 H+ <=> Biotin + 2 L-Methionine + 2 5'-Deoxyadenosine (R01078, EC 2.8.1.6). Catalysed by biotin synthase: bioB (CFVI03293_0177).

[Reaction sequence 6]
(1) GTP => (8S)-3',8-Cyclo-7,8-dihydroguanosine 5'-triphosphate. GTP + S-Adenosyl-L-methionine + Reduced acceptor <=> (8S)-3',8-Cyclo-7,8-dihydroguanosine 5'-triphosphate + 5'-Deoxyadenosine + L-Methionine + Acceptor (R09394, EC 4.1.99.22). Catalysed by GTP 3',8-cyclase: moaA (CFVI03293_0221).
(2) (8S)-3',8-Cyclo-7,8-dihydroguanosine 5'-triphosphate => Precursor Z. (8S)-3',8-Cyclo-7,8-dihydroguanosine 5'-triphosphate + H2O <=> Precursor Z + Diphosphate (R11372, EC 4.6.1.17). Catalysed by cyclic pyranopterin monophosphate synthase: moaC (CFVI03293_0143).
(3) Precursor Z => Molybdopterin. Precursor Z + 2 Thiocarboxy-[sulfur-carrier protein] <=> Molybdopterin + 2 Sulfur-carrier protein (R09395, EC 2.8.1.12). Catalysed by molybdopterin synthase catalytic subunit: moaE (CFVI03293_0193).
(4) Molybdopterin => Adenylated molybdopterin. ATP + Molybdopterin <=> Diphosphate + Adenylated molybdopterin (R09726, EC 2.7.7.75). Catalysed by molybdopterin adenylyltransferase: mogA (CFVI03293_0891).
(5) Adenylated molybdopterin => Molybdoenzyme molybdenum cofactor. Adenylated molybdopterin + Molybdate <=> Molybdoenzyme molybdenum cofactor + AMP + H2O (R09735, EC 2.10.1.1). Catalysed by molybdopterin molybdotransferase: moeA2 (CFVI03293_0190), moeA1 (CFVI03293_0863).

[Reaction sequence 7]
(1) Chorismate => 3-[(1-Carboxyvinyl)oxy]benzoate. Chorismate <=> 3-[(1-Carboxyvinyl)oxy]benzoate + H2O (R10666, EC 4.2.1.151). Catalysed by chorismate dehydratase: mqnA2 (CFVI03293_1589).
(2) 3-[(1-Carboxyvinyl)oxy]benzoate => 6-Amino-6-deoxyfutalosine. S-Adenosyl-L-methionine + 3-[(1-Carboxyvinyl)oxy]benzoate + H2O <=> 6-Amino-6-deoxyfutalosine + L-Methionine + HCO3- (R10667, EC 2.5.1.120). Catalysed by aminodeoxyfutalosine synthase: CFVI03293_0581.
(3) 6-Amino-6-deoxyfutalosine => Dehypoxanthine futalosine. 6-Amino-6-deoxyfutalosine + H2O <=> Dehypoxanthine futalosine + Adenine (R10668, EC 3.2.2.30). Catalysed by adenosylhomocysteine/aminodeoxyfutalosine nucleosidase: pfs (CFVI03293_1549).
(4) Dehypoxanthine futalosine => Cyclic dehypoxanthine futalosine. Dehypoxanthine futalosine + S-Adenosyl-L-methionine <=> Cyclic dehypoxanthine futalosine + 5'-Deoxyadenosine + L-Methionine (R08588, EC 1.21.98.1). Catalysed by cyclic dehypoxanthinyl futalosine synthase: mqnC (CFVI03293_0948).
(5) Cyclic dehypoxanthine futalosine => 1,4-Dihydroxy-6-naphthoate. Cyclic dehypoxanthine futalosine <=> 1,4-Dihydroxy-6-naphthoate + Glycerone (R08589, EC 4.1.99.29). Catalysed by 5,8-dihydroxy-2-naphthoate synthase: mqnD (CFVI03293_0203).

[Reaction sequence 8]
(1) IMP => N6-(1,2-Dicarboxyethyl)-AMP. GTP + IMP + L-Aspartate <=> GDP + Orthophosphate + N6-(1,2-Dicarboxyethyl)-AMP (R01135, EC 6.3.4.4). Catalysed by adenylosuccinate synthase: purA (CFVI03293_0368).
(2) N6-(1,2-Dicarboxyethyl)-AMP => AMP. N6-(1,2-Dicarboxyethyl)-AMP <=> Fumarate + AMP (R01083, EC 4.3.2.2). Catalysed by adenylosuccinate lyase: purB (CFVI03293_1872).
(3) AMP => ADP. ATP + AMP <=> 2 ADP (R00127, EC 2.7.4.3). Catalysed by adenylate kinase: adk (CFVI03293_1194).
(4) ADP => ATP. ATP + NDP <=> ADP + Nucleoside triphosphate (R00331, EC 2.7.4.6). Catalysed by nucleoside-diphosphate kinase: ndk.

[Reaction sequence 9 (genes listed for only part of it)]
(1) GTP => 2,5-Diamino-6-(5-phospho-D-ribosylamino)pyrimidin-4(3H)-one. GTP + 4 H2O <=> Formate + 2,5-Diamino-6-(5-phospho-D-ribosylamino)pyrimidin-4(3H)-one + 2 Orthophosphate (R00425, EC 3.5.4.25). Catalysed by GTP cyclohydrolase II: ribA (CFVI03293_1606); 3,4-dihydroxy 2-butanone 4-phosphate synthase / GTP cyclohydrolase II: ribAB (CFVI03293_0760).
(2) 2,5-Diamino-6-(5-phospho-D-ribosylamino)pyrimidin-4(3H)-one => 5-Amino-6-(5'-phosphoribosylamino)uracil. 2,5-Diamino-6-(5-phospho-D-ribosylamino)pyrimidin-4(3H)-one + H2O <=> 5-Amino-6-(5'-phosphoribosylamino)uracil + Ammonia (R03459, EC 3.5.4.26). Catalysed by diaminohydroxyphosphoribosylaminopyrimidine deaminase / 5-amino-6-(5-phosphoribosylamino)uracil reductase: ribD (CFVI03293_1522).
(3) 5-Amino-6-(5'-phosphoribosylamino)uracil => 5-Amino-6-(5'-phospho-D-ribitylamino)uracil. 5-Amino-6-(5'-phospho-D-ribitylamino)uracil + NADP+ <=> 5-Amino-6-(5'-phosphoribosylamino)uracil + NADPH + H+ (R03458, EC 1.1.1.193). Catalysed by diaminohydroxyphosphoribosylaminopyrimidine deaminase / 5-amino-6-(5-phosphoribosylamino)uracil reductase: ribD.
(4) 5-Amino-6-(5'-phospho-D-ribitylamino)uracil => 5-Amino-6-(1-D-ribitylamino)uracil. Reaction R07280. No gene is listed for this step.
(5) New starting compound: D-Ribulose 5-phosphate => L-3,4-Dihydroxybutan-2-one 4-phosphate. D-Ribulose 5-phosphate <=> L-3,4-Dihydroxybutan-2-one 4-phosphate + Formate (R07281, EC 4.1.99.12). Catalysed by 3,4-dihydroxy 2-butanone 4-phosphate synthase / GTP cyclohydrolase II: ribAB.
(6) 5-Amino-6-(1-D-ribitylamino)uracil + L-3,4-Dihydroxybutan-2-one 4-phosphate => 6,7-Dimethyl-8-(D-ribityl)lumazine. 5-Amino-6-(1-D-ribitylamino)uracil + L-3,4-Dihydroxybutan-2-one 4-phosphate <=> 6,7-Dimethyl-8-(D-ribityl)lumazine + 2 H2O + Orthophosphate (R04457, EC 2.5.1.78). Catalysed by 6,7-dimethyl-8-ribityllumazine synthase: ribH (CFVI03293_1374).
(7) 6,7-Dimethyl-8-(D-ribityl)lumazine => Riboflavin. 2 6,7-Dimethyl-8-(D-ribityl)lumazine <=> Riboflavin + 5-Amino-6-(1-D-ribitylamino)uracil (R00066, EC 2.5.1.9). Catalysed by riboflavin synthase: ribE (CFVI03293_1484).
(8) Riboflavin => FMN. ATP + Riboflavin <=> ADP + FMN (R00549, EC 2.7.1.26). Catalysed by riboflavin kinase / FMN adenylyltransferase: ribF (CFVI03293_1107).
(9) FMN => FAD. ATP + FMN <=> Diphosphate + FAD (R00161, EC 2.7.7.2). Catalysed by riboflavin kinase / FMN adenylyltransferase: ribF.

[Reaction sequence 10 (genes listed for only part of it)]
(1) Sulfur-carrier protein => Adenylyl-[sulfur-carrier protein]. Sulfur-carrier protein + ATP <=> Adenylyl-[sulfur-carrier protein] + Diphosphate (R07459, EC 2.7.7.73). Catalysed by sulfur carrier protein ThiS adenylyltransferase: thiF (CFVI03293_0074).
(2) Adenylyl-[sulfur-carrier protein] => Thiocarboxy-[sulfur-carrier protein]. Reaction R07461. No gene is listed for this step.
(3) New starting compound: L-Tyrosine => Iminoglycine. L-Tyrosine + S-Adenosyl-L-methionine + Reduced acceptor <=> Iminoglycine + 4-Cresol + 5'-Deoxyadenosine + L-Methionine + Acceptor (R10246, EC 4.1.99.19). Catalysed by 2-iminoacetate synthase: thiH (CFVI03293_0076).
(4) 1-Deoxy-D-xylulose 5-phosphate + Iminoglycine + Thiocarboxy-[sulfur-carrier protein] => 2-[(2R,5Z)-2-Carboxy-4-methylthiazol-5(2H)-ylidene]ethyl phosphate. 1-Deoxy-D-xylulose 5-phosphate + Iminoglycine + Thiocarboxy-[sulfur-carrier protein] <=> 2-[(2R,5Z)-2-Carboxy-4-methylthiazol-5(2H)-ylidene]ethyl phosphate + Sulfur-carrier protein + 2 H2O (R10247, EC 2.8.1.10). Catalysed by thiazole synthase: thiG (CFVI03293_0075).
(5) 2-[(2R,5Z)-2-Carboxy-4-methylthiazol-5(2H)-ylidene]ethyl phosphate => 2-(2-Carboxy-4-methylthiazol-5-yl)ethyl phosphate. Reaction R09977. No gene is listed for this step.
(6) New starting compound: Aminoimidazole ribotide => 4-Amino-2-methyl-5-(phosphooxymethyl)pyrimidine. Aminoimidazole ribotide + S-Adenosyl-L-methionine <=> 4-Amino-2-methyl-5-(phosphooxymethyl)pyrimidine + 5'-Deoxyadenosine + L-Methionine + Formate + CO (R03472, EC 4.1.99.17). Catalysed by phosphomethylpyrimidine synthase: thiC (CFVI03293_0408).
(7) 4-Amino-2-methyl-5-(phosphooxymethyl)pyrimidine => 4-Amino-5-hydroxymethyl-2-methylpyrimidine diphosphate. ATP + 4-Amino-2-methyl-5-(phosphooxymethyl)pyrimidine <=> ADP + 4-Amino-5-hydroxymethyl-2-methylpyrimidine diphosphate (R04509, EC 2.7.4.7). Catalysed by hydroxymethylpyrimidine/phosphomethylpyrimidine kinase: thiD (CFVI03293_0788).
(8) 4-Amino-5-hydroxymethyl-2-methylpyrimidine diphosphate + 2-(2-Carboxy-4-methylthiazol-5-yl)ethyl phosphate => Thiamin monophosphate. 4-Amino-5-hydroxymethyl-2-methylpyrimidine diphosphate + 2-(2-Carboxy-4-methylthiazol-5-yl)ethyl phosphate <=> Thiamin monophosphate + Diphosphate + CO2 (R10712, EC 2.5.1.3). Catalysed by thiamine-phosphate pyrophosphorylase: CFVI03293_0974, thiE (CFVI03293_1286).
(9) Thiamin monophosphate => Thiamin diphosphate. ATP + Thiamin monophosphate <=> ADP + Thiamin diphosphate (R00617, EC 2.7.4.16). Catalysed by thiamine-monophosphate kinase: thiL (CFVI03293_0088).

[Reaction sequence 11]
(1) L-Glutamine => Carbamoyl phosphate. 2 ATP + L-Glutamine + HCO3- + H2O <=> 2 ADP + Orthophosphate + L-Glutamate + Carbamoyl phosphate (R00575, EC 6.3.5.5). Catalysed by carbamoyl-phosphate synthase large subunit: carB (CFVI03293_0318); carbamoyl-phosphate synthase small subunit: carA (CFVI03293_0372).
(2) Carbamoyl phosphate => N-Carbamoyl-L-aspartate. Carbamoyl phosphate + L-Aspartate <=> Orthophosphate + N-Carbamoyl-L-aspartate (R01397, EC 2.1.3.2). Catalysed by aspartate carbamoyltransferase catalytic subunit: pyrB (CFVI03293_1512).
(3) N-Carbamoyl-L-aspartate => (S)-Dihydroorotate. (S)-Dihydroorotate + H2O <=> N-Carbamoyl-L-aspartate (R01993, EC 3.5.2.3). Catalysed by dihydroorotase: pyrC2 (CFVI03293_1513).
(4) (S)-Dihydroorotate => Orotate. (S)-Dihydroorotate + Quinone <=> Orotate + Hydroquinone (R01868, EC 1.3.5.2). Catalysed by dihydroorotate dehydrogenase: pyrD (CFVI03293_0961).
(5) Orotate + 5-Phospho-alpha-D-ribose 1-diphosphate => Orotidine 5'-phosphate. Orotidine 5'-phosphate + Diphosphate <=> Orotate + 5-Phospho-alpha-D-ribose 1-diphosphate (R01870, EC 2.4.2.10). Catalysed by orotate phosphoribosyltransferase: pyrE (CFVI03293_1835).
(6) Orotidine 5'-phosphate => UMP. Orotidine 5'-phosphate <=> UMP + CO2 (R00965, EC 4.1.1.23). Catalysed by orotidine-5'-phosphate decarboxylase: pyrF (CFVI03293_1372).

[Reaction sequence 12 (genes listed for only part of it)]
(1) L-Aspartate => Iminoaspartate. Reaction R00481 or R07410 or R07407. No gene is listed for this step.
(2) Iminoaspartate => Quinolinate. Quinolinate + 2 H2O + Orthophosphate <=> Iminoaspartate + Glycerone phosphate (R04292, EC 2.5.1.72). Catalysed by quinolinate synthase: nadA (CFVI03293_0723).
(3) Quinolinate => Nicotinate D-ribonucleotide. Nicotinate D-ribonucleotide + Diphosphate + CO2 <=> Quinolinate + 5-Phospho-alpha-D-ribose 1-diphosphate (R03348, EC 2.4.2.19). Catalysed by nicotinate-nucleotide pyrophosphorylase (carboxylating): nadC (CFVI03293_0928).
(4) Nicotinate D-ribonucleotide => Deamino-NAD+. ATP + Nicotinate D-ribonucleotide <=> Diphosphate + Deamino-NAD+ (R03005, EC 2.7.7.18). Catalysed by nicotinate-nucleotide adenylyltransferase: nadD (CFVI03293_1469).
(5) Deamino-NAD+ => NAD+. ATP + Deamino-NAD+ + Ammonia <=> AMP + Diphosphate + NAD+ (R00189, EC 6.3.1.5). Catalysed by NAD+ synthase: nadE (CFVI03293_1032).

[Reaction sequence 13 (genes listed for only part of it)]
(1) L-Valine <=> 3-Methyl-2-oxobutanoic acid. L-Valine + 2-Oxoglutarate <=> 3-Methyl-2-oxobutanoic acid + L-Glutamate (R01214, EC 2.6.1.42). Catalysed by branched-chain amino acid aminotransferase: ilvE (CFVI03293_0303).
(2) 3-Methyl-2-oxobutanoic acid => 2-Dehydropantoate. 5,10-Methylenetetrahydrofolate + 3-Methyl-2-oxobutanoic acid + H2O <=> Tetrahydrofolate + 2-Dehydropantoate (R01226, EC 2.1.2.11). Catalysed by 3-methyl-2-oxobutanoate hydroxymethyltransferase: panB (CFVI03293_0469).
(3) 2-Dehydropantoate => (R)-Pantoate. Reaction R02472. No gene is listed for this step.
(4) New starting compound: L-Aspartate => beta-Alanine. L-Aspartate <=> beta-Alanine + CO2 (R00489, EC 4.1.1.11). Catalysed by aspartate 1-decarboxylase: panD (CFVI03293_0064).
(5) (R)-Pantoate + beta-Alanine => Pantothenate. ATP + (R)-Pantoate + beta-Alanine <=> AMP + Diphosphate + Pantothenate (R02473, EC 6.3.2.1). Catalysed by pantoate--beta-alanine ligase: panC (CFVI03293_1408).

[Reaction sequence 14 (genes listed for only part of it)]
(1) D-Erythrose 4-phosphate <=> 4-Phospho-D-erythronate. Reaction R01825. No gene is listed for this step.
(2) 4-Phospho-D-erythronate <=> 2-Oxo-3-hydroxy-4-phosphobutanoate. Reaction R04210. No gene is listed for this step.
(3) 2-Oxo-3-hydroxy-4-phosphobutanoate <=> O-Phospho-4-hydroxy-L-threonine. O-Phospho-4-hydroxy-L-threonine + 2-Oxoglutarate <=> 2-Oxo-3-hydroxy-4-phosphobutanoate + L-Glutamate (R05085, EC 2.6.1.52). Catalysed by phosphoserine aminotransferase: serC (CFVI03293_0254).
(4) O-Phospho-4-hydroxy-L-threonine => 2-Amino-3-oxo-4-phosphonooxybutyrate. O-Phospho-4-hydroxy-L-threonine + NAD+ <=> 2-Amino-3-oxo-4-phosphonooxybutyrate + NADH + H+ (R05681, EC 1.1.1.262). Catalysed by 4-hydroxythreonine-4-phosphate dehydrogenase: pdxA (CFVI03293_0649).
(5) 2-Amino-3-oxo-4-phosphonooxybutyrate => 3-Amino-2-oxopropyl phosphate. 2-Amino-3-oxo-4-phosphonooxybutyrate <=> 3-Amino-2-oxopropyl phosphate + CO2 (R07406, EC 1.1.1.262). Catalysed by 4-hydroxythreonine-4-phosphate dehydrogenase: pdxA.
(6) 3-Amino-2-oxopropyl phosphate => Pyridoxine phosphate. 3-Amino-2-oxopropyl phosphate + 1-Deoxy-D-xylulose 5-phosphate <=> Pyridoxine phosphate + Orthophosphate + 2 H2O (R05838, EC 2.6.99.2). Catalysed by pyridoxine 5-phosphate synthase: pdxJ (CFVI03293_0648).
(7) Pyridoxine phosphate => Pyridoxal phosphate. Reaction R00278. No gene is listed for this step.

[Reaction sequence 15 (genes listed for only part of it)]
(1) Tetrahydrofolate => 5,10-Methylenetetrahydrofolate. 5,10-Methylenetetrahydrofolate + Glycine + H2O <=> Tetrahydrofolate + L-Serine (R00945, EC 2.1.2.1). Catalysed by glycine hydroxymethyltransferase: glyA (CFVI03293_1138).
(2) 5,10-Methylenetetrahydrofolate <=> 5,10-Methenyltetrahydrofolate. 5,10-Methylenetetrahydrofolate + NADP+ <=> 5,10-Methenyltetrahydrofolate + NADPH (R01220, EC 1.5.1.5). Catalysed by methylenetetrahydrofolate dehydrogenase (NADP+) / methenyltetrahydrofolate cyclohydrolase: folD (CFVI03293_1171).
(3) 5,10-Methenyltetrahydrofolate <=> 10-Formyltetrahydrofolate. 5,10-Methenyltetrahydrofolate + H2O <=> 10-Formyltetrahydrofolate + H+ (R01655, EC 3.5.4.9). Catalysed by methylenetetrahydrofolate dehydrogenase (NADP+) / methenyltetrahydrofolate cyclohydrolase: folD.
(4) 10-Formyltetrahydrofolate => Tetrahydrofolate. Reaction R00943. No gene is listed for this step.

[Further reactions]
- Demethylmenaquinol => Menaquinol. Demethylmenaquinol + S-Adenosyl-L-methionine <=> Menaquinol + S-Adenosyl-L-homocysteine (R09736, EC 2.1.1.163). Catalysed by demethylmenaquinone methyltransferase / 2-methoxy-6-polyprenyl-1,4-benzoquinol methylase: ubiE (CFVI03293_0256).
- 4-Hydroxybenzoate + all-trans-Polyprenyl diphosphate => 4-Hydroxy-3-polyprenylbenzoate. all-trans-Polyprenyl diphosphate + 4-Hydroxybenzoate <=> 4-Hydroxy-3-polyprenylbenzoate + Diphosphate (R05000, EC 2.5.1.39). Catalysed by 4-hydroxybenzoate polyprenyltransferase: ubiA (CFVI03293_0218).
- 4-Hydroxy-3-polyprenylbenzoate => 2-Polyprenylphenol. 2-Polyprenylphenol + CO2 <=> 4-Hydroxy-3-polyprenylbenzoate (R04985, EC 4.1.1.98). Catalysed by 4-hydroxy-3-polyprenylbenzoate decarboxylase: menA (CFVI03293_0587); flavin prenyltransferase: ubiX (CFVI03293_1686).
- 2-Methoxy-6-all-trans-polyprenyl-1,4-benzoquinol => 5-Methoxy-2-methyl-3-(all-trans-polyprenyl)benzene-1,4-diol. S-Adenosyl-L-methionine + 2-Methoxy-6-all-trans-polyprenyl-1,4-benzoquinol <=> S-Adenosyl-L-homocysteine + 5-Methoxy-2-methyl-3-(all-trans-polyprenyl)benzene-1,4-diol (R09737, EC 2.1.1.201). Catalysed by demethylmenaquinone methyltransferase / 2-methoxy-6-polyprenyl-1,4-benzoquinol methylase: ubiE.
- Coproporphyrin III => Fe-coproporphyrin III. Fe-coproporphyrin III + 2 H+ <=> Coproporphyrin III + Fe2+ (R11329, EC 4.99.1.9). Catalysed by protoporphyrin/coproporphyrin ferrochelatase: hemH.
- 6-(Hydroxymethyl)-7,8-dihydropterin => Dihydropteroate. 6-(Hydroxymethyl)-7,8-dihydropterin + 4-Aminobenzoate <=> Dihydropteroate + H2O (R03066, EC 2.5.1.15). Catalysed by dihydropteroate synthase: folP (CFVI03293_1110).
- 6-Hydroxymethyl-7,8-dihydropterin diphosphate => Dihydropteroate. 6-Hydroxymethyl-7,8-dihydropterin diphosphate + 4-Aminobenzoate <=> Diphosphate + Dihydropteroate (R03067, EC 2.5.1.15). Catalysed by dihydropteroate synthase: folP.
- Dihydropteroate => Dihydrofolate. ATP + Dihydropteroate + L-Glutamate <=> ADP + Orthophosphate + Dihydrofolate (R02237, EC 6.3.2.12, 6.3.2.17). Catalysed by dihydrofolate synthase / folylpolyglutamate synthase: folC (CFVI03293_0701).
- D-Glucose 1-phosphate => UDP-glucose. UTP + D-Glucose 1-phosphate <=> Diphosphate + UDP-glucose (R00289, EC 2.7.7.9). Catalysed by UTP--glucose-1-phosphate uridylyltransferase: galU (CFVI03293_0078).
- UDP-glucose => UDP-glucuronate. UDP-glucose + H2O + 2 NAD+ <=> UDP-glucuronate + 2 NADH + 2 H+ (R00286, EC 1.1.1.22). Catalysed by UDPglucose 6-dehydrogenase: ugd (CFVI03293_1426).
- 6-Amino-6-deoxyfutalosine => Futalosine. 6-Amino-6-deoxyfutalosine + H2O <=> Futalosine + Ammonia (R10695, EC 3.5.4.40). Catalysed by aminodeoxyfutalosine deaminase: CFVI03293_1538.
- 8-Amino-7-(carboxyamino)nonanoate => Dethiobiotin. 8-Amino-7-(carboxyamino)nonanoate + ATP <=> Dethiobiotin + ADP + Orthophosphate (R12934, EC 6.3.3.3). Catalysed by dethiobiotin synthetase: bioD.
- Chorismate => 4-Amino-4-deoxychorismate. Chorismate + L-Glutamine <=> 4-Amino-4-deoxychorismate + L-Glutamate (R01716, EC 2.6.1.85). Catalysed by para-aminobenzoate synthetase component I: pabB (CFVI03293_1097).
- 4-Amino-4-deoxychorismate => 4-Aminobenzoate. 4-Amino-4-deoxychorismate <=> 4-Aminobenzoate + Pyruvate (R05553, EC 4.1.3.38). Catalysed by 4-amino-4-deoxychorismate lyase: CFVI03293_1098.
- GTP => 7,8-Dihydroneopterin 3'-triphosphate. GTP + H2O <=> 7,8-Dihydroneopterin 3'-triphosphate + Formate (R00424, EC 3.5.4.16). Catalysed by GTP cyclohydrolase IA: folE (CFVI03293_1717); GTP cyclohydrolase I: CFVI03293_1002.
- 7,8-Dihydroneopterin 3'-triphosphate => 6-Pyruvoyltetrahydropterin. 7,8-Dihydroneopterin 3'-triphosphate <=> 6-Pyruvoyltetrahydropterin + Triphosphate (R04286, EC 4.2.3.12). Catalysed by 6-pyruvoyltetrahydropterin/6-carboxytetrahydropterin synthase: queD (CFVI03293_0224).
- 4-Methyl-5-(2-phosphooxyethyl)thiazole + 4-Amino-5-hydroxymethyl-2-methylpyrimidine diphosphate => Thiamin monophosphate. 4-Amino-5-hydroxymethyl-2-methylpyrimidine diphosphate + 4-Methyl-5-(2-phosphooxyethyl)thiazole <=> Diphosphate + Thiamin monophosphate (R03223, EC 2.5.1.3). Catalysed by thiamine-phosphate pyrophosphorylase: CFVI03293_0974, thiE.
- NAD+ => NADP+. ATP + NAD+ <=> ADP + NADP+ (R00104, EC 2.7.1.23). Catalysed by NAD+ kinase: ppnK (CFVI03293_1192).
- Tetrahydrofolate <=> THF-L-glutamate. ATP + Tetrahydrofolate + L-Glutamate <=> ADP + Orthophosphate + THF-L-glutamate (R00942, EC 6.3.2.17). Catalysed by dihydrofolate synthase / folylpolyglutamate synthase: folC.
- UDP-glucuronate <=> UDP-D-galacturonate (R01385, EC 5.1.3.6). Catalysed by UDP-glucuronate 4-epimerase: CFVI03293_1434.
- 4-Amino-5-hydroxymethyl-2-methylpyrimidine => 4-Amino-2-methyl-5-(phosphooxymethyl)pyrimidine. ATP + 4-Amino-5-hydroxymethyl-2-methylpyrimidine <=> ADP + 4-Amino-2-methyl-5-(phosphooxymethyl)pyrimidine (R03471, EC 2.7.1.49). Catalysed by hydroxymethylpyrimidine/phosphomethylpyrimidine kinase: thiD.
- L-Methionine => S-Adenosyl-L-methionine. Orthophosphate + Diphosphate + S-Adenosyl-L-methionine <=> ATP + L-Methionine + H2O (R00177, EC 2.5.1.6). Catalysed by S-adenosylmethionine synthetase: metK (CFVI03293_0688).
- L-Cysteine => [Enzyme]-S-sulfanylcysteine. [Enzyme]-cysteine + L-Cysteine <=> [Enzyme]-S-sulfanylcysteine + L-Alanine (R07460, EC 2.8.1.7). Catalysed by cysteine desulfurase: iscS (CFVI03293_1719).
- THF-polyglutamate <=> THF-polyglutamate. ATP + THF-polyglutamate(n) + L-Glutamate <=> ADP + Orthophosphate + THF-polyglutamate(n+1) (R04241, EC 6.3.2.17). Catalysed by dihydrofolate synthase / folylpolyglutamate synthase: folC.

[Other genes on the map]
- folK (CFVI03293_1541): 6-hydroxymethyl-7,8-dihydropterin pyrophosphokinase [K00950; EC 2.7.6.3]

This pathway is Biosynthesis of cofactors - Campylobacter fetus subsp. venerealis cfvi03/293.
KEGG pathway cfv01240
Class: Pathway map

[Modules complete in this genome]
- Adenine ribonucleotide biosynthesis, IMP => ADP,ATP (M00049)
- Pyrimidine ribonucleotide biosynthesis, UMP => UDP/UTP,CDP/CTP (M00052)
- Coenzyme A biosynthesis, pantothenate => CoA (M00120)
- Heme biosynthesis, plants and bacteria, glutamate => heme (M00121)
- Biotin biosynthesis, pimeloyl-ACP/CoA => biotin (M00123)
- Pimeloyl-ACP biosynthesis, BioC-BioH pathway, malonyl-ACP => pimeloyl-ACP (M00572)
- Molybdenum cofactor biosynthesis, GTP => molybdenum cofactor (M00880)
- Menaquinone biosynthesis, modified futalosine pathway (M00931)
